One subsystem of iHol (Cecilio8422/iHol_GSMM), a genome-scale metabolic model of an organism or community that the file does not name: 5 reactions and 4 genes.

1. ANTHRANSYN-RXN, EC 4.1.3.27
   chorismate + L-glutamine -> anthranilate + L-glutamate + H+ + pyruvate  (cytosol)
   Genes: Rhimi1_1_203544 or Rhimi1_1_116630

2. PRTRANS-RXN, EC 2.4.2.18
   anthranilate + 5-phospho-alpha-D-ribose 1-diphosphate -> N-(5'-phosphoribosyl)-anthranilate + diphosphate  (cytosol)
   Genes: Rhimi1_1_204055

3. PRAISOM-RXN, EC 5.3.1.24
   N-(5'-phosphoribosyl)-anthranilate -> 1-(o-carboxyphenylamino)-1'-deoxyribulose-5'-phosphate  (cytosol)
   Genes: Rhimi1_1_203544 or Rhimi1_1_116630

4. IGPSYN-RXN, EC 4.1.1.48
   1-(o-carboxyphenylamino)-1'-deoxyribulose-5'-phosphate + H+ -> CO2 + indole-3-glycerol-phosphate + H2O  (cytosol)
   Genes: Rhimi1_1_203544 or Rhimi1_1_116630

5. RXN0-2381, EC 4.2.1.20
   indole-3-glycerol-phosphate + L-serine -> D-glyceraldehyde-3-phosphate + L-tryptophan + H2O  (cytosol)
   Genes: Rhimi1_1_29432

Genes: Rhimi1_1_203544, Rhimi1_1_116630, Rhimi1_1_204055, Rhimi1_1_29432

Subsystem: L-tryptophan biosynthesis